# Metabolic pathways - Sphingopyxis indica (part 1 of 7)
KEGG pathway sina01100
Organism: Sphingopyxis indica (Prokaryotes > Bacteria > Alphaproteobacteria > Sphingopyxis)
Projected from a reference pathway through KEGG orthologs, so not all of it need apply to this organism.
Only part of this genome's gene assignments is listed here.
Class: Pathway map

[Fatty acid biosynthesis, elongation (module M00083, complete in this genome)]
(1) Acetyl-[acyl-carrier protein] + Malonyl-[acyl-carrier protein] <=> Acetoacetyl-[acp]. Acetyl-[acyl-carrier protein] + Malonyl-[acyl-carrier protein] <=> Acetoacetyl-[acp] + CO2 + Acyl-carrier protein (R04355, EC 2.3.1.179). Catalysed by 3-oxoacyl-[acyl-carrier-protein] synthase II: fabF (KNJ79_04860).
(2) Acetoacetyl-[acp] <=> (3R)-3-Hydroxybutanoyl-[acyl-carrier protein]. (3R)-3-Hydroxybutanoyl-[acyl-carrier protein] + NADP+ <=> Acetoacetyl-[acp] + NADPH + H+ (R04533, EC 1.1.1.100). Catalysed by 3-oxoacyl-[acyl-carrier protein] reductase: KNJ79_03185, KNJ79_04500, fabG (KNJ79_05970).
(3) (3R)-3-Hydroxybutanoyl-[acyl-carrier protein] <=> But-2-enoyl-[acyl-carrier protein]. (3R)-3-Hydroxybutanoyl-[acyl-carrier protein] <=> But-2-enoyl-[acyl-carrier protein] + H2O (R04428, EC 4.2.1.59). Catalysed by 3-hydroxyacyl-[acyl-carrier-protein] dehydratase: fabZ (KNJ79_14955).
(4) But-2-enoyl-[acyl-carrier protein] <=> Butyryl-[acp]. Butyryl-[acp] + NAD+ <=> But-2-enoyl-[acyl-carrier protein] + NADH + H+ (R04429, EC 1.3.1.9). Catalysed by enoyl-[acyl-carrier protein] reductase I: KNJ79_13085, KNJ79_21160; enoyl-[acyl-carrier protein] reductase II: KNJ79_15540. Alternatively: Butyryl-[acp] + NADP+ <=> But-2-enoyl-[acyl-carrier protein] + NADPH + H+ (R04430, EC 1.3.1.10). Catalysed by enoyl-[acyl-carrier protein] reductase I: KNJ79_13085, KNJ79_21160.
(5) Butyryl-[acp] + Malonyl-[acyl-carrier protein] <=> 3-Oxohexanoyl-[acp]. Butyryl-[acp] + Malonyl-[acyl-carrier protein] <=> 3-Oxohexanoyl-[acp] + CO2 + Acyl-carrier protein (R04952, EC 2.3.1.179). Catalysed by 3-oxoacyl-[acyl-carrier-protein] synthase II: fabF.
(6) 3-Oxohexanoyl-[acp] <=> (3R)-3-Hydroxyhexanoyl-[acyl-carrier protein]. (3R)-3-Hydroxyhexanoyl-[acyl-carrier protein] + NADP+ <=> 3-Oxohexanoyl-[acp] + NADPH + H+ (R04953, EC 1.1.1.100). Catalysed by 3-oxoacyl-[acyl-carrier protein] reductase: KNJ79_03185, KNJ79_04500, fabG.
(7) (3R)-3-Hydroxyhexanoyl-[acyl-carrier protein] <=> trans-Hex-2-enoyl-[acp]. (3R)-3-Hydroxyhexanoyl-[acyl-carrier protein] <=> trans-Hex-2-enoyl-[acp] + H2O (R04954, EC 4.2.1.59). Catalysed by 3-hydroxyacyl-[acyl-carrier-protein] dehydratase: fabZ.
(8) trans-Hex-2-enoyl-[acp] <=> Hexanoyl-[acp]. Hexanoyl-[acp] + NAD+ <=> trans-Hex-2-enoyl-[acp] + NADH + H+ (R04955, EC 1.3.1.9). Catalysed by enoyl-[acyl-carrier protein] reductase I: KNJ79_13085, KNJ79_21160; enoyl-[acyl-carrier protein] reductase II: KNJ79_15540. Alternatively: Hexanoyl-[acp] + NADP+ <=> trans-Hex-2-enoyl-[acp] + NADPH + H+ (R04956, EC 1.3.1.10). Catalysed by enoyl-[acyl-carrier protein] reductase I: KNJ79_13085, KNJ79_21160.
(9) Hexanoyl-[acp] + Malonyl-[acyl-carrier protein] <=> 3-Oxooctanoyl-[acp]. Hexanoyl-[acp] + Malonyl-[acyl-carrier protein] <=> 3-Oxooctanoyl-[acp] + CO2 + Acyl-carrier protein (R04957, EC 2.3.1.179). Catalysed by 3-oxoacyl-[acyl-carrier-protein] synthase II: fabF.
(10) 3-Oxooctanoyl-[acp] <=> (3R)-3-Hydroxyoctanoyl-[acyl-carrier protein]. (3R)-3-Hydroxyoctanoyl-[acyl-carrier protein] + NADP+ <=> 3-Oxooctanoyl-[acp] + NADPH + H+ (R04536, EC 1.1.1.100). Catalysed by 3-oxoacyl-[acyl-carrier protein] reductase: KNJ79_03185, KNJ79_04500, fabG.
(11) (3R)-3-Hydroxyoctanoyl-[acyl-carrier protein] <=> trans-Oct-2-enoyl-[acp]. (3R)-3-Hydroxyoctanoyl-[acyl-carrier protein] <=> trans-Oct-2-enoyl-[acp] + H2O (R04537, EC 4.2.1.59). Catalysed by 3-hydroxyacyl-[acyl-carrier-protein] dehydratase: fabZ.
(12) trans-Oct-2-enoyl-[acp] <=> Octanoyl-[acp]. Octanoyl-[acp] + NAD+ <=> trans-Oct-2-enoyl-[acp] + NADH + H+ (R04958, EC 1.3.1.9). Catalysed by enoyl-[acyl-carrier protein] reductase I: KNJ79_13085, KNJ79_21160; enoyl-[acyl-carrier protein] reductase II: KNJ79_15540. Alternatively: Octanoyl-[acp] + NADP+ <=> trans-Oct-2-enoyl-[acp] + NADPH + H+ (R04959, EC 1.3.1.10). Catalysed by enoyl-[acyl-carrier protein] reductase I: KNJ79_13085, KNJ79_21160.
(13) Octanoyl-[acp] + Malonyl-[acyl-carrier protein] <=> 3-Oxodecanoyl-[acp]. Octanoyl-[acp] + Malonyl-[acyl-carrier protein] <=> 3-Oxodecanoyl-[acp] + CO2 + Acyl-carrier protein (R04960, EC 2.3.1.179). Catalysed by 3-oxoacyl-[acyl-carrier-protein] synthase II: fabF.
(14) 3-Oxodecanoyl-[acp] <=> (3R)-3-Hydroxydecanoyl-[acyl-carrier protein]. (3R)-3-Hydroxydecanoyl-[acyl-carrier protein] + NADP+ <=> 3-Oxodecanoyl-[acp] + NADPH (R04534, EC 1.1.1.100). Catalysed by 3-oxoacyl-[acyl-carrier protein] reductase: KNJ79_03185, KNJ79_04500, fabG.
(15) (3R)-3-Hydroxydecanoyl-[acyl-carrier protein] <=> trans-Dec-2-enoyl-[acp]. (3R)-3-Hydroxydecanoyl-[acyl-carrier protein] <=> trans-Dec-2-enoyl-[acp] + H2O (R04535, EC 4.2.1.59). Catalysed by 3-hydroxyacyl-[acyl-carrier-protein] dehydratase: fabZ.
(16) trans-Dec-2-enoyl-[acp] <=> Decanoyl-[acp]. Decanoyl-[acp] + NAD+ <=> trans-Dec-2-enoyl-[acp] + NADH + H+ (R04961, EC 1.3.1.9). Catalysed by enoyl-[acyl-carrier protein] reductase I: KNJ79_13085, KNJ79_21160; enoyl-[acyl-carrier protein] reductase II: KNJ79_15540. Alternatively: Decanoyl-[acp] + NADP+ <=> trans-Dec-2-enoyl-[acp] + NADPH + H+ (R04962, EC 1.3.1.10). Catalysed by enoyl-[acyl-carrier protein] reductase I: KNJ79_13085, KNJ79_21160.
(17) Decanoyl-[acp] + Malonyl-[acyl-carrier protein] <=> 3-Oxododecanoyl-[acp]. Decanoyl-[acp] + Malonyl-[acyl-carrier protein] <=> 3-Oxododecanoyl-[acp] + CO2 + Acyl-carrier protein (R04963, EC 2.3.1.179). Catalysed by 3-oxoacyl-[acyl-carrier-protein] synthase II: fabF.
(18) 3-Oxododecanoyl-[acp] <=> (3R)-3-Hydroxydodecanoyl-[acyl-carrier protein]. (3R)-3-Hydroxydodecanoyl-[acyl-carrier protein] + NADP+ <=> 3-Oxododecanoyl-[acp] + NADPH + H+ (R04964, EC 1.1.1.100). Catalysed by 3-oxoacyl-[acyl-carrier protein] reductase: KNJ79_03185, KNJ79_04500, fabG.
(19) (3R)-3-Hydroxydodecanoyl-[acyl-carrier protein] <=> trans-Dodec-2-enoyl-[acp]. (3R)-3-Hydroxydodecanoyl-[acyl-carrier protein] <=> trans-Dodec-2-enoyl-[acp] + H2O (R04965, EC 4.2.1.59). Catalysed by 3-hydroxyacyl-[acyl-carrier-protein] dehydratase: fabZ.
(20) trans-Dodec-2-enoyl-[acp] <=> Dodecanoyl-[acyl-carrier protein]. Dodecanoyl-[acyl-carrier protein] + NAD+ <=> trans-Dodec-2-enoyl-[acp] + NADH + H+ (R04724, EC 1.3.1.9). Catalysed by enoyl-[acyl-carrier protein] reductase I: KNJ79_13085, KNJ79_21160; enoyl-[acyl-carrier protein] reductase II: KNJ79_15540. Alternatively: Dodecanoyl-[acyl-carrier protein] + NADP+ <=> trans-Dodec-2-enoyl-[acp] + NADPH + H+ (R04725, EC 1.3.1.10). Catalysed by enoyl-[acyl-carrier protein] reductase I: KNJ79_13085, KNJ79_21160.
(21) Dodecanoyl-[acyl-carrier protein] + Malonyl-[acyl-carrier protein] <=> 3-Oxotetradecanoyl-[acp]. Dodecanoyl-[acyl-carrier protein] + Malonyl-[acyl-carrier protein] <=> 3-Oxotetradecanoyl-[acp] + CO2 + Acyl-carrier protein (R04726, EC 2.3.1.179). Catalysed by 3-oxoacyl-[acyl-carrier-protein] synthase II: fabF.
(22) 3-Oxotetradecanoyl-[acp] <=> (3R)-3-Hydroxytetradecanoyl-[acyl-carrier protein]. (3R)-3-Hydroxytetradecanoyl-[acyl-carrier protein] + NADP+ <=> 3-Oxotetradecanoyl-[acp] + NADPH + H+ (R04566, EC 1.1.1.100). Catalysed by 3-oxoacyl-[acyl-carrier protein] reductase: KNJ79_03185, KNJ79_04500, fabG.
(23) (3R)-3-Hydroxytetradecanoyl-[acyl-carrier protein] <=> trans-Tetradec-2-enoyl-[acp]. (3R)-3-Hydroxytetradecanoyl-[acyl-carrier protein] <=> trans-Tetradec-2-enoyl-[acp] + H2O (R04568, EC 4.2.1.59). Catalysed by 3-hydroxyacyl-[acyl-carrier-protein] dehydratase: fabZ.
(24) trans-Tetradec-2-enoyl-[acp] <=> Tetradecanoyl-[acp]. Tetradecanoyl-[acp] + NAD+ <=> trans-Tetradec-2-enoyl-[acp] + NADH + H+ (R04966, EC 1.3.1.9). Catalysed by enoyl-[acyl-carrier protein] reductase I: KNJ79_13085, KNJ79_21160; enoyl-[acyl-carrier protein] reductase II: KNJ79_15540. Alternatively: Tetradecanoyl-[acp] + NADP+ <=> trans-Tetradec-2-enoyl-[acp] + NADPH + H+ (R04967, EC 1.3.1.10). Catalysed by enoyl-[acyl-carrier protein] reductase I: KNJ79_13085, KNJ79_21160.
(25) Tetradecanoyl-[acp] + Malonyl-[acyl-carrier protein] <=> 3-Oxohexadecanoyl-[acp]. Tetradecanoyl-[acp] + Malonyl-[acyl-carrier protein] <=> 3-Oxohexadecanoyl-[acp] + CO2 + Acyl-carrier protein (R04968, EC 2.3.1.179). Catalysed by 3-oxoacyl-[acyl-carrier-protein] synthase II: fabF.
(26) 3-Oxohexadecanoyl-[acp] <=> (3R)-3-Hydroxypalmitoyl-[acyl-carrier protein]. (3R)-3-Hydroxypalmitoyl-[acyl-carrier protein] + NADP+ <=> 3-Oxohexadecanoyl-[acp] + NADPH + H+ (R04543, EC 1.1.1.100). Catalysed by 3-oxoacyl-[acyl-carrier protein] reductase: KNJ79_03185, KNJ79_04500, fabG.
(27) (3R)-3-Hydroxypalmitoyl-[acyl-carrier protein] <=> trans-Hexadec-2-enoyl-[acp]. (3R)-3-Hydroxypalmitoyl-[acyl-carrier protein] <=> trans-Hexadec-2-enoyl-[acp] + H2O (R04544, EC 4.2.1.59). Catalysed by 3-hydroxyacyl-[acyl-carrier-protein] dehydratase: fabZ.
(28) trans-Hexadec-2-enoyl-[acp] <=> Hexadecanoyl-[acp]. Hexadecanoyl-[acp] + NAD+ <=> trans-Hexadec-2-enoyl-[acp] + NADH + H+ (R04969, EC 1.3.1.9). Catalysed by enoyl-[acyl-carrier protein] reductase I: KNJ79_13085, KNJ79_21160; enoyl-[acyl-carrier protein] reductase II: KNJ79_15540. Alternatively: Hexadecanoyl-[acp] + NADP+ <=> trans-Hexadec-2-enoyl-[acp] + NADPH + H+ (R04970, EC 1.3.1.10). Catalysed by enoyl-[acyl-carrier protein] reductase I: KNJ79_13085, KNJ79_21160.

[beta-Oxidation (module M00087, complete in this genome)]
(1) Palmitoyl-CoA <=> trans-Hexadec-2-enoyl-CoA. Palmitoyl-CoA + FAD <=> trans-Hexadec-2-enoyl-CoA + FADH2 (R01279, EC 1.3.8.7, 1.3.8.8). Catalysed by acyl-CoA dehydrogenase: KNJ79_01345, KNJ79_01365, KNJ79_03720, KNJ79_04285, KNJ79_09850, KNJ79_09855, KNJ79_11845, KNJ79_17440; long-chain-acyl-CoA dehydrogenase: KNJ79_02870.
(2) trans-Hexadec-2-enoyl-CoA <=> (S)-3-Hydroxyhexadecanoyl-CoA. (S)-3-Hydroxyhexadecanoyl-CoA <=> trans-Hexadec-2-enoyl-CoA + H2O (R04738, EC 4.2.1.17). Catalysed by enoyl-CoA hydratase: KNJ79_01410.
(3) (S)-3-Hydroxyhexadecanoyl-CoA <=> 3-Oxopalmitoyl-CoA. (S)-3-Hydroxyhexadecanoyl-CoA + NAD+ <=> 3-Oxopalmitoyl-CoA + NADH + H+ (R04737, EC 1.1.1.35). Catalysed by 3-hydroxyacyl-CoA dehydrogenase: KNJ79_01395.
(4) 3-Oxopalmitoyl-CoA <=> Tetradecanoyl-CoA + Acetyl-CoA. Reaction R03991.
(5) Tetradecanoyl-CoA <=> trans-Tetradec-2-enoyl-CoA. Tetradecanoyl-CoA + FAD <=> trans-Tetradec-2-enoyl-CoA + FADH2 (R03990, EC 1.3.8.7, 1.3.8.8). Catalysed by acyl-CoA dehydrogenase: KNJ79_01345, KNJ79_01365, KNJ79_03720, KNJ79_04285, KNJ79_09850, KNJ79_09855, KNJ79_11845, KNJ79_17440; long-chain-acyl-CoA dehydrogenase: KNJ79_02870.
(6) trans-Tetradec-2-enoyl-CoA <=> (S)-3-Hydroxytetradecanoyl-CoA. (S)-3-Hydroxytetradecanoyl-CoA <=> trans-Tetradec-2-enoyl-CoA + H2O (R04740, EC 4.2.1.17). Catalysed by enoyl-CoA hydratase: KNJ79_01410.
(7) (S)-3-Hydroxytetradecanoyl-CoA <=> 3-Oxotetradecanoyl-CoA. (S)-3-Hydroxytetradecanoyl-CoA + NAD+ <=> 3-Oxotetradecanoyl-CoA + NADH (R04739, EC 1.1.1.35). Catalysed by 3-hydroxyacyl-CoA dehydrogenase: KNJ79_01395.
(8) 3-Oxotetradecanoyl-CoA <=> Lauroyl-CoA + Acetyl-CoA. Reaction R03858.
(9) Lauroyl-CoA <=> 2-trans-Dodecenoyl-CoA. Lauroyl-CoA + FAD <=> 2-trans-Dodecenoyl-CoA + FADH2 (R03857, EC 1.3.8.7, 1.3.8.8). Catalysed by acyl-CoA dehydrogenase: KNJ79_01345, KNJ79_01365, KNJ79_03720, KNJ79_04285, KNJ79_09850, KNJ79_09855, KNJ79_11845, KNJ79_17440; long-chain-acyl-CoA dehydrogenase: KNJ79_02870.
(10) 2-trans-Dodecenoyl-CoA <=> (S)-3-Hydroxydodecanoyl-CoA. (S)-3-Hydroxydodecanoyl-CoA <=> 2-trans-Dodecenoyl-CoA + H2O (R04170, EC 4.2.1.17). Catalysed by enoyl-CoA hydratase: KNJ79_01410.
(11) (S)-3-Hydroxydodecanoyl-CoA <=> 3-Oxododecanoyl-CoA. (S)-3-Hydroxydodecanoyl-CoA + NAD+ <=> 3-Oxododecanoyl-CoA + NADH + H+ (R04741, EC 1.1.1.35). Catalysed by 3-hydroxyacyl-CoA dehydrogenase: KNJ79_01395.
(12) 3-Oxododecanoyl-CoA <=> Decanoyl-CoA + Acetyl-CoA. Reaction R04742.
(13) Decanoyl-CoA <=> trans-Dec-2-enoyl-CoA. Decanoyl-CoA + FAD <=> trans-Dec-2-enoyl-CoA + FADH2 (R04754, EC 1.3.8.7, 1.3.8.8). Catalysed by acyl-CoA dehydrogenase: KNJ79_01345, KNJ79_01365, KNJ79_03720, KNJ79_04285, KNJ79_09850, KNJ79_09855, KNJ79_11845, KNJ79_17440; long-chain-acyl-CoA dehydrogenase: KNJ79_02870.
(14) trans-Dec-2-enoyl-CoA <=> (S)-Hydroxydecanoyl-CoA. (S)-Hydroxydecanoyl-CoA <=> trans-Dec-2-enoyl-CoA + H2O (R04744, EC 4.2.1.17). Catalysed by enoyl-CoA hydratase: KNJ79_01410.
(15) (S)-Hydroxydecanoyl-CoA <=> 3-Oxodecanoyl-CoA. (S)-Hydroxydecanoyl-CoA + NAD+ <=> 3-Oxodecanoyl-CoA + NADH + H+ (R04743, EC 1.1.1.35). Catalysed by 3-hydroxyacyl-CoA dehydrogenase: KNJ79_01395.
(16) 3-Oxodecanoyl-CoA <=> Octanoyl-CoA + Acetyl-CoA. Reaction R03778.
(17) Octanoyl-CoA <=> trans-Oct-2-enoyl-CoA. Octanoyl-CoA + FAD <=> trans-Oct-2-enoyl-CoA + FADH2 (R03777, EC 1.3.8.7, 1.3.8.8). Catalysed by acyl-CoA dehydrogenase: KNJ79_01345, KNJ79_01365, KNJ79_03720, KNJ79_04285, KNJ79_09850, KNJ79_09855, KNJ79_11845, KNJ79_17440; long-chain-acyl-CoA dehydrogenase: KNJ79_02870.
(18) trans-Oct-2-enoyl-CoA <=> (S)-3-Hydroxyoctanoyl-CoA. (S)-3-Hydroxyoctanoyl-CoA <=> trans-Oct-2-enoyl-CoA + H2O (R04746, EC 4.2.1.17). Catalysed by enoyl-CoA hydratase: KNJ79_01410.
(19) (S)-3-Hydroxyoctanoyl-CoA <=> 3-Oxooctanoyl-CoA. (S)-3-Hydroxyoctanoyl-CoA + NAD+ <=> 3-Oxooctanoyl-CoA + NADH + H+ (R04745, EC 1.1.1.35). Catalysed by 3-hydroxyacyl-CoA dehydrogenase: KNJ79_01395.
(20) 3-Oxooctanoyl-CoA <=> Hexanoyl-CoA + Acetyl-CoA. Reaction R04747.
(21) Hexanoyl-CoA <=> trans-Hex-2-enoyl-CoA. Hexanoyl-CoA + FAD <=> trans-Hex-2-enoyl-CoA + FADH2 (R04751, EC 1.3.8.7, 1.3.8.8). Catalysed by acyl-CoA dehydrogenase: KNJ79_01345, KNJ79_01365, KNJ79_03720, KNJ79_04285, KNJ79_09850, KNJ79_09855, KNJ79_11845, KNJ79_17440; long-chain-acyl-CoA dehydrogenase: KNJ79_02870.
(22) trans-Hex-2-enoyl-CoA <=> (S)-Hydroxyhexanoyl-CoA. (S)-Hydroxyhexanoyl-CoA <=> trans-Hex-2-enoyl-CoA + H2O (R04749, EC 4.2.1.17). Catalysed by enoyl-CoA hydratase: KNJ79_01410.
(23) (S)-Hydroxyhexanoyl-CoA <=> 3-Oxohexanoyl-CoA. (S)-Hydroxyhexanoyl-CoA + NAD+ <=> 3-Oxohexanoyl-CoA + NADH + H+ (R04748, EC 1.1.1.35). Catalysed by 3-hydroxyacyl-CoA dehydrogenase: KNJ79_01395.
(24) 3-Oxohexanoyl-CoA <=> Butanoyl-CoA + Acetyl-CoA. Acetyl-CoA + Butanoyl-CoA <=> CoA + 3-Oxohexanoyl-CoA (R01177, EC 2.3.1.9). Catalysed by acetyl-CoA C-acetyltransferase: KNJ79_02875, KNJ79_03105, KNJ79_05720, KNJ79_08735, KNJ79_09125, KNJ79_09835, KNJ79_12605, KNJ79_14745.
(25) Butanoyl-CoA <=> Crotonoyl-CoA. Butanoyl-CoA + FAD <=> FADH2 + Crotonoyl-CoA (R01175, EC 1.3.8.7). Catalysed by acyl-CoA dehydrogenase: KNJ79_01345, KNJ79_01365, KNJ79_03720, KNJ79_04285, KNJ79_09850, KNJ79_09855, KNJ79_11845, KNJ79_17440.
(26) Crotonoyl-CoA <=> (S)-3-Hydroxybutanoyl-CoA. (S)-3-Hydroxybutanoyl-CoA <=> Crotonoyl-CoA + H2O (R03026, EC 4.2.1.17). Catalysed by enoyl-CoA hydratase: KNJ79_01410.
(27) (S)-3-Hydroxybutanoyl-CoA <=> Acetoacetyl-CoA. (S)-3-Hydroxybutanoyl-CoA + NAD+ <=> Acetoacetyl-CoA + NADH + H+ (R01975, EC 1.1.1.35). Catalysed by 3-hydroxyacyl-CoA dehydrogenase: KNJ79_01395.
(28) Acetoacetyl-CoA <=> Acetyl-CoA. 2 Acetyl-CoA <=> CoA + Acetoacetyl-CoA (R00238, EC 2.3.1.9). Catalysed by acetyl-CoA C-acetyltransferase: KNJ79_02875, KNJ79_03105, KNJ79_05720, KNJ79_08735, KNJ79_09125, KNJ79_09835, KNJ79_12605, KNJ79_14745.

[Citrate cycle (TCA cycle, Krebs cycle) (module M00009, complete in this genome)]
(1) Acetyl-CoA + Oxaloacetate <=> Citrate. Citrate + CoA <=> Acetyl-CoA + H2O + Oxaloacetate (R00351, EC 2.3.3.1). Catalysed by citrate synthase: KNJ79_15620.
(2) Citrate <=> Isocitrate. Citrate <=> cis-Aconitate + H2O (R01325, EC 4.2.1.3). Catalysed by aconitate hydratase: acnA (KNJ79_16240). Then: Isocitrate <=> cis-Aconitate + H2O (R01900, EC 4.2.1.3). Catalysed by aconitate hydratase: acnA. Alternatively: Citrate <=> Isocitrate (R01324, EC 4.2.1.3). Catalysed by aconitate hydratase: acnA.
(3) Isocitrate <=> 2-Oxoglutarate. Isocitrate + NADP+ <=> Oxalosuccinate + NADPH + H+ (R01899, EC 1.1.1.42). Catalysed by isocitrate dehydrogenase: KNJ79_15025. Then: Oxalosuccinate <=> 2-Oxoglutarate + CO2 (R00268, EC 1.1.1.42). Catalysed by isocitrate dehydrogenase: KNJ79_15025. Alternatively: Isocitrate + NADP+ <=> 2-Oxoglutarate + CO2 + NADPH + H+ (R00267, EC 1.1.1.42). Catalysed by isocitrate dehydrogenase: KNJ79_15025.
(4) 2-Oxoglutarate + Enzyme N6-(lipoyl)lysine => [Dihydrolipoyllysine-residue succinyltransferase] S-succinyldihydrolipoyllysine. 2-Oxoglutarate + Thiamin diphosphate <=> 3-Carboxy-1-hydroxypropyl-ThPP + CO2 (R00621, EC 1.2.4.2). Catalysed by 2-oxoglutarate dehydrogenase E1 component: KNJ79_16600. Then: 3-Carboxy-1-hydroxypropyl-ThPP + Enzyme N6-(lipoyl)lysine <=> [Dihydrolipoyllysine-residue succinyltransferase] S-succinyldihydrolipoyllysine + Thiamin diphosphate (R03316, EC 1.2.4.2). Catalysed by 2-oxoglutarate dehydrogenase E1 component: KNJ79_16600. Alternatively: 2-Oxoglutarate + Enzyme N6-(lipoyl)lysine <=> [Dihydrolipoyllysine-residue succinyltransferase] S-succinyldihydrolipoyllysine + CO2 (R01700, EC 1.2.4.2). Catalysed by 2-oxoglutarate dehydrogenase E1 component: KNJ79_16600.
(5) [Dihydrolipoyllysine-residue succinyltransferase] S-succinyldihydrolipoyllysine => Succinyl-CoA + Enzyme N6-(dihydrolipoyl)lysine. Succinyl-CoA + Enzyme N6-(dihydrolipoyl)lysine <=> CoA + [Dihydrolipoyllysine-residue succinyltransferase] S-succinyldihydrolipoyllysine (R02570, EC 2.3.1.61). Catalysed by 2-oxoglutarate dehydrogenase E2 component (dihydrolipoamide succinyltransferase): odhB (KNJ79_16595).
(6) Enzyme N6-(dihydrolipoyl)lysine <=> Enzyme N6-(lipoyl)lysine. Enzyme N6-(dihydrolipoyl)lysine + NAD+ <=> Enzyme N6-(lipoyl)lysine + NADH + H+ (R07618, EC 1.8.1.4). Catalysed by dihydrolipoyl dehydrogenase: lpdA (KNJ79_09800), lpdA (KNJ79_16580).
- Alternative to steps 4-5: 2-Oxoglutarate <=> Succinyl-CoA. 2 Reduced ferredoxin + Succinyl-CoA + CO2 + 2 H+ <=> 2 Oxidized ferredoxin + 2-Oxoglutarate + CoA (R01197, EC 1.2.7.11, 1.2.7.3). Catalysed by 2-oxoglutarate/2-oxoacid ferredoxin oxidoreductase subunit alpha: KNJ79_09905; 2-oxoglutarate/2-oxoacid ferredoxin oxidoreductase subunit beta: KNJ79_09910.
(7) Succinyl-CoA <=> Succinate. ATP + Succinate + CoA <=> ADP + Orthophosphate + Succinyl-CoA (R00405, EC 6.2.1.5). Catalysed by succinyl-CoA synthetase alpha subunit: sucD (KNJ79_16610); succinyl-CoA synthetase beta subunit: sucC (KNJ79_03685).
(8) Succinate <=> Fumarate. Quinone + Succinate <=> Hydroquinone + Fumarate (R02164, EC 1.3.5.1). Catalysed by succinate dehydrogenase flavoprotein subunit: KNJ79_03220; succinate dehydrogenase iron-sulfur subunit: KNJ79_16635; succinate dehydrogenase cytochrome b subunit: sdhC (KNJ79_03210); succinate dehydrogenase membrane anchor subunit: sdhD (KNJ79_03215).
(9) Fumarate <=> (S)-Malate. (S)-Malate <=> Fumarate + H2O (R01082, EC 4.2.1.2). Catalysed by fumarate hydratase, class I: KNJ79_03630; fumarate hydratase, class II: fumC (KNJ79_02905).
(10) (S)-Malate <=> Oxaloacetate. (S)-Malate + NAD+ <=> Oxaloacetate + NADH + H+ (R00342, EC 1.1.1.37). Catalysed by malate dehydrogenase: mdh (KNJ79_16615).

[De novo purine biosynthesis, PRPP + glutamine => IMP (module M00048, complete in this genome)]
(1) 5-Phospho-alpha-D-ribose 1-diphosphate + L-Glutamine <=> 5-Phosphoribosylamine. 5-Phosphoribosylamine + Diphosphate + L-Glutamate <=> L-Glutamine + 5-Phospho-alpha-D-ribose 1-diphosphate + H2O (R01072, EC 2.4.2.14). Catalysed by amidophosphoribosyltransferase: KNJ79_09945.
(2) 5-Phosphoribosylamine <=> 5'-Phosphoribosylglycinamide. ATP + 5-Phosphoribosylamine + Glycine <=> ADP + Orthophosphate + 5'-Phosphoribosylglycinamide (R04144, EC 6.3.4.13). Catalysed by phosphoribosylamine---glycine ligase: purD (KNJ79_03025).
(3) 5'-Phosphoribosylglycinamide <=> 5'-Phosphoribosyl-N-formylglycinamide. 10-Formyltetrahydrofolate + 5'-Phosphoribosylglycinamide <=> Tetrahydrofolate + 5'-Phosphoribosyl-N-formylglycinamide (R04325, EC 2.1.2.2). Catalysed by phosphoribosylglycinamide formyltransferase 1: KNJ79_10785. Alternatively: Formate + ATP + 5'-Phosphoribosylglycinamide <=> ADP + Orthophosphate + 5'-Phosphoribosyl-N-formylglycinamide (R06974, EC 6.3.1.21). Catalysed by phosphoribosylglycinamide formyltransferase 2: purT (KNJ79_13225).
(4) 5'-Phosphoribosyl-N-formylglycinamide <=> 2-(Formamido)-N1-(5'-phosphoribosyl)acetamidine. ATP + 5'-Phosphoribosyl-N-formylglycinamide + L-Glutamine + H2O <=> ADP + Orthophosphate + 2-(Formamido)-N1-(5'-phosphoribosyl)acetamidine + L-Glutamate (R04463, EC 6.3.5.3). Catalysed by phosphoribosylformylglycinamidine synthase subunit PurS: purS (KNJ79_16020); phosphoribosylformylglycinamidine synthase subunit PurQ / glutaminase: purQ (KNJ79_16015); phosphoribosylformylglycinamidine synthase subunit PurL: purL (KNJ79_16405).
(5) 2-(Formamido)-N1-(5'-phosphoribosyl)acetamidine <=> Aminoimidazole ribotide. ATP + 2-(Formamido)-N1-(5'-phosphoribosyl)acetamidine <=> ADP + Orthophosphate + Aminoimidazole ribotide (R04208, EC 6.3.3.1). Catalysed by phosphoribosylformylglycinamidine cyclo-ligase: purM (KNJ79_10790).
(6) Aminoimidazole ribotide <=> 5-Carboxyamino-1-(5-phospho-D-ribosyl)imidazole. ATP + Aminoimidazole ribotide + HCO3- <=> ADP + Orthophosphate + 5-Carboxyamino-1-(5-phospho-D-ribosyl)imidazole (R07404, EC 6.3.4.18). Catalysed by 5-(carboxyamino)imidazole ribonucleotide synthase: KNJ79_20510.
(7) 5-Carboxyamino-1-(5-phospho-D-ribosyl)imidazole <=> 1-(5-Phospho-D-ribosyl)-5-amino-4-imidazolecarboxylate (R07405, EC 5.4.99.18). Catalysed by 5-(carboxyamino)imidazole ribonucleotide mutase: purE (KNJ79_20515).
(8) 1-(5-Phospho-D-ribosyl)-5-amino-4-imidazolecarboxylate <=> 1-(5'-Phosphoribosyl)-5-amino-4-(N-succinocarboxamide)-imidazole. ATP + 1-(5-Phospho-D-ribosyl)-5-amino-4-imidazolecarboxylate + L-Aspartate <=> ADP + Orthophosphate + 1-(5'-Phosphoribosyl)-5-amino-4-(N-succinocarboxamide)-imidazole (R04591, EC 6.3.2.6). Catalysed by phosphoribosylaminoimidazole-succinocarboxamide synthase: KNJ79_16075.
(9) 1-(5'-Phosphoribosyl)-5-amino-4-(N-succinocarboxamide)-imidazole <=> 1-(5'-Phosphoribosyl)-5-amino-4-imidazolecarboxamide. 1-(5'-Phosphoribosyl)-5-amino-4-(N-succinocarboxamide)-imidazole <=> Fumarate + 1-(5'-Phosphoribosyl)-5-amino-4-imidazolecarboxamide (R04559, EC 4.3.2.2). Catalysed by adenylosuccinate lyase: KNJ79_10465.
(10) 1-(5'-Phosphoribosyl)-5-amino-4-imidazolecarboxamide <=> 1-(5'-Phosphoribosyl)-5-formamido-4-imidazolecarboxamide. 10-Formyltetrahydrofolate + 1-(5'-Phosphoribosyl)-5-amino-4-imidazolecarboxamide <=> Tetrahydrofolate + 1-(5'-Phosphoribosyl)-5-formamido-4-imidazolecarboxamide (R04560, EC 2.1.2.3). Catalysed by phosphoribosylaminoimidazolecarboxamide formyltransferase / IMP cyclohydrolase: purH (KNJ79_02820).
(11) 1-(5'-Phosphoribosyl)-5-formamido-4-imidazolecarboxamide <=> IMP. IMP + H2O <=> 1-(5'-Phosphoribosyl)-5-formamido-4-imidazolecarboxamide (R01127, EC 3.5.4.10). Catalysed by phosphoribosylaminoimidazolecarboxamide formyltransferase / IMP cyclohydrolase: purH.

[Valine/isoleucine biosynthesis, pyruvate => valine / 2-oxobutanoate => isoleucine (module M00019, complete in this genome)]
(1) Pyruvate <=> (S)-2-Acetolactate. (S)-2-Acetolactate + CO2 <=> 2 Pyruvate (R00226, EC 2.2.1.6). Catalysed by acetolactate synthase I/II/III large subunit: ilvB (KNJ79_07825), KNJ79_13180; acetolactate synthase I/III small subunit: ilvN (KNJ79_07820).
(2) (S)-2-Acetolactate <=> 3-Hydroxy-3-methyl-2-oxobutanoic acid (R05071, EC 1.1.1.86). Catalysed by ketol-acid reductoisomerase: ilvC (KNJ79_07815).
(3) 3-Hydroxy-3-methyl-2-oxobutanoic acid => (R)-2,3-Dihydroxy-3-methylbutanoate. (R)-2,3-Dihydroxy-3-methylbutanoate + NADP+ <=> 3-Hydroxy-3-methyl-2-oxobutanoic acid + NADPH + H+ (R04440, EC 1.1.1.86). Catalysed by ketol-acid reductoisomerase: ilvC.
- Alternative to steps 2-3: (S)-2-Acetolactate => (R)-2,3-Dihydroxy-3-methylbutanoate. (R)-2,3-Dihydroxy-3-methylbutanoate + NADP+ <=> (S)-2-Acetolactate + NADPH + H+ (R04439, EC 1.1.1.86). Catalysed by ketol-acid reductoisomerase: ilvC.
(4) (R)-2,3-Dihydroxy-3-methylbutanoate <=> 3-Methyl-2-oxobutanoic acid. (R)-2,3-Dihydroxy-3-methylbutanoate <=> 3-Methyl-2-oxobutanoic acid + H2O (R04441, EC 4.2.1.9). Catalysed by dihydroxy-acid dehydratase: ilvD (KNJ79_08245).
(5) 3-Methyl-2-oxobutanoic acid <=> L-Valine. L-Valine + 2-Oxoglutarate <=> 3-Methyl-2-oxobutanoic acid + L-Glutamate (R01214, EC 2.6.1.42). Catalysed by branched-chain amino acid aminotransferase: KNJ79_04070.
(6) New starting compound: 2-Oxobutanoate <=> (S)-2-Aceto-2-hydroxybutanoate. Pyruvate + 2-Oxobutanoate <=> (S)-2-Aceto-2-hydroxybutanoate + CO2 (R08648, EC 2.2.1.6). Catalysed by acetolactate synthase I/II/III large subunit: ilvB, KNJ79_13180; acetolactate synthase I/III small subunit: ilvN.
(7) (S)-2-Aceto-2-hydroxybutanoate <=> (R)-3-Hydroxy-3-methyl-2-oxopentanoate (R05069, EC 1.1.1.86). Catalysed by ketol-acid reductoisomerase: ilvC.
(8) (R)-3-Hydroxy-3-methyl-2-oxopentanoate => (R)-2,3-Dihydroxy-3-methylpentanoate. (R)-2,3-Dihydroxy-3-methylpentanoate + NADP+ <=> (R)-3-Hydroxy-3-methyl-2-oxopentanoate + NADPH + H+ (R05068, EC 1.1.1.86). Catalysed by ketol-acid reductoisomerase: ilvC.
(9) (R)-2,3-Dihydroxy-3-methylpentanoate <=> (S)-3-Methyl-2-oxopentanoic acid. (R)-2,3-Dihydroxy-3-methylpentanoate <=> (S)-3-Methyl-2-oxopentanoic acid + H2O (R05070, EC 4.2.1.9). Catalysed by dihydroxy-acid dehydratase: ilvD.
(10) (S)-3-Methyl-2-oxopentanoic acid <=> L-Isoleucine. L-Isoleucine + 2-Oxoglutarate <=> (S)-3-Methyl-2-oxopentanoic acid + L-Glutamate (R02199, EC 2.6.1.42). Catalysed by branched-chain amino acid aminotransferase: KNJ79_04070.

[Histidine biosynthesis, PRPP => histidine (module M00026, complete in this genome)]
(1) 5-Phospho-alpha-D-ribose 1-diphosphate <=> 1-(5-Phospho-D-ribosyl)-ATP. 1-(5-Phospho-D-ribosyl)-ATP + Diphosphate <=> ATP + 5-Phospho-alpha-D-ribose 1-diphosphate (R01071, EC 2.4.2.17). Catalysed by ATP phosphoribosyltransferase: KNJ79_16060.
(2) 1-(5-Phospho-D-ribosyl)-ATP <=> Phosphoribosyl-AMP. 1-(5-Phospho-D-ribosyl)-ATP + H2O <=> Phosphoribosyl-AMP + Diphosphate (R04035, EC 3.6.1.31). Catalysed by phosphoribosyl-ATP pyrophosphohydrolase: KNJ79_01500.
(3) Phosphoribosyl-AMP <=> 5-(5-Phospho-D-ribosylaminoformimino)-1-(5-phosphoribosyl)-imidazole-4-carboxamide. Phosphoribosyl-AMP + H2O <=> 5-(5-Phospho-D-ribosylaminoformimino)-1-(5-phosphoribosyl)-imidazole-4-carboxamide (R04037, EC 3.5.4.19). Catalysed by phosphoribosyl-AMP cyclohydrolase: hisI (KNJ79_09950).
(4) 5-(5-Phospho-D-ribosylaminoformimino)-1-(5-phosphoribosyl)-imidazole-4-carboxamide <=> N-(5'-Phospho-D-1'-ribulosylformimino)-5-amino-1-(5''-phospho-D-ribosyl)-4-imidazolecarboxamide (R04640, EC 5.3.1.16). Catalysed by phosphoribosylformimino-5-aminoimidazole carboxamide ribotide isomerase: hisA (KNJ79_02930).
(5) N-(5'-Phospho-D-1'-ribulosylformimino)-5-amino-1-(5''-phospho-D-ribosyl)-4-imidazolecarboxamide <=> D-erythro-1-(Imidazol-4-yl)glycerol 3-phosphate. N-(5'-Phospho-D-1'-ribulosylformimino)-5-amino-1-(5''-phospho-D-ribosyl)-4-imidazolecarboxamide + L-Glutamine <=> D-erythro-1-(Imidazol-4-yl)glycerol 3-phosphate + 1-(5'-Phosphoribosyl)-5-amino-4-imidazolecarboxamide + L-Glutamate (R04558, EC 4.3.2.10). Catalysed by imidazole glycerol-phosphate synthase subunit HisF: hisF (KNJ79_02935); imidazole glycerol-phosphate synthase subunit HisH: hisH (KNJ79_02925).
(6) D-erythro-1-(Imidazol-4-yl)glycerol 3-phosphate <=> 3-(Imidazol-4-yl)-2-oxopropyl phosphate. D-erythro-1-(Imidazol-4-yl)glycerol 3-phosphate <=> 3-(Imidazol-4-yl)-2-oxopropyl phosphate + H2O (R03457, EC 4.2.1.19). Catalysed by imidazoleglycerol-phosphate dehydratase: hisB (KNJ79_02920).
(7) 3-(Imidazol-4-yl)-2-oxopropyl phosphate <=> L-Histidinol phosphate. L-Histidinol phosphate + 2-Oxoglutarate <=> 3-(Imidazol-4-yl)-2-oxopropyl phosphate + L-Glutamate (R03243, EC 2.6.1.9). Catalysed by histidinol-phosphate aminotransferase: KNJ79_22135.
(8) L-Histidinol phosphate <=> L-Histidinol. L-Histidinol phosphate + H2O <=> L-Histidinol + Orthophosphate (R03013, EC 3.1.3.15). Catalysed by histidinol-phosphatase: hisN (KNJ79_18880).
(9) L-Histidinol <=> L-Histidinal. L-Histidinol + NAD+ <=> L-Histidinal + NADH + H+ (R03012, EC 1.1.1.23). Catalysed by histidinol dehydrogenase: hisD (KNJ79_16055).
(10) L-Histidinal <=> L-Histidine. L-Histidinal + H2O + NAD+ <=> L-Histidine + NADH + H+ (R01163, EC 1.1.1.23). Catalysed by histidinol dehydrogenase: hisD.

[Lysine biosynthesis, succinyl-DAP pathway, aspartate => lysine (module M00016, complete in this genome)]
(1) L-Aspartate <=> 4-Phospho-L-aspartate. ATP + L-Aspartate <=> ADP + 4-Phospho-L-aspartate (R00480, EC 2.7.2.4). Catalysed by aspartate kinase: KNJ79_07375, KNJ79_15525.
(2) 4-Phospho-L-aspartate <=> L-Aspartate 4-semialdehyde. L-Aspartate 4-semialdehyde + Orthophosphate + NADP+ <=> 4-Phospho-L-aspartate + NADPH + H+ (R02291, EC 1.2.1.11). Catalysed by aspartate-semialdehyde dehydrogenase: KNJ79_03430.
(3) L-Aspartate 4-semialdehyde <=> (2S,4S)-4-Hydroxy-2,3,4,5-tetrahydrodipicolinate. L-Aspartate 4-semialdehyde + Pyruvate <=> (2S,4S)-4-Hydroxy-2,3,4,5-tetrahydrodipicolinate + H2O (R10147, EC 4.3.3.7). Catalysed by 4-hydroxy-tetrahydrodipicolinate synthase: dapA (KNJ79_07290).
(4) (2S,4S)-4-Hydroxy-2,3,4,5-tetrahydrodipicolinate <=> 2,3,4,5-Tetrahydrodipicolinate. 2,3,4,5-Tetrahydrodipicolinate + NAD+ + H2O <=> (2S,4S)-4-Hydroxy-2,3,4,5-tetrahydrodipicolinate + NADH + H+ (R04198, EC 1.17.1.8). Catalysed by 4-hydroxy-tetrahydrodipicolinate reductase: dapB (KNJ79_18960). Alternatively: 2,3,4,5-Tetrahydrodipicolinate + NADP+ + H2O <=> (2S,4S)-4-Hydroxy-2,3,4,5-tetrahydrodipicolinate + NADPH + H+ (R04199, EC 1.17.1.8). Catalysed by 4-hydroxy-tetrahydrodipicolinate reductase: dapB.
(5) 2,3,4,5-Tetrahydrodipicolinate <=> N-Succinyl-2-L-amino-6-oxoheptanedioate. Succinyl-CoA + 2,3,4,5-Tetrahydrodipicolinate + H2O <=> CoA + N-Succinyl-2-L-amino-6-oxoheptanedioate (R04365, EC 2.3.1.117). Catalysed by 2,3,4,5-tetrahydropyridine-2,6-dicarboxylate N-succinyltransferase: dapD (KNJ79_21830).
(6) N-Succinyl-2-L-amino-6-oxoheptanedioate <=> N-Succinyl-LL-2,6-diaminoheptanedioate. N-Succinyl-LL-2,6-diaminoheptanedioate + 2-Oxoglutarate <=> N-Succinyl-2-L-amino-6-oxoheptanedioate + L-Glutamate (R04475, EC 2.6.1.17). Catalysed by acetylornithine/N-succinyldiaminopimelate aminotransferase: KNJ79_10290.
(7) N-Succinyl-LL-2,6-diaminoheptanedioate <=> LL-2,6-Diaminoheptanedioate. N-Succinyl-LL-2,6-diaminoheptanedioate + H2O <=> Succinate + LL-2,6-Diaminoheptanedioate (R02734, EC 3.5.1.18). Catalysed by succinyl-diaminopimelate desuccinylase: dapE (KNJ79_18560).
(8) LL-2,6-Diaminoheptanedioate <=> meso-2,6-Diaminoheptanedioate (R02735, EC 5.1.1.7). Catalysed by diaminopimelate epimerase: dapF (KNJ79_03375).
(9) meso-2,6-Diaminoheptanedioate <=> L-Lysine. meso-2,6-Diaminoheptanedioate <=> L-Lysine + CO2 (R00451, EC 4.1.1.20). Catalysed by diaminopimelate decarboxylase: lysA (KNJ79_04305), KNJ79_14075.

[Deoxyribonucleotide biosynthesis, ADP/GDP/CDP/UDP => dATP/dGTP/dCTP/dUTP (module M00053, complete in this genome)]
(1) ADP <=> dADP. dADP + Thioredoxin disulfide + H2O <=> Thioredoxin + ADP (R02017, EC 1.17.4.1). Catalysed by ribonucleoside-diphosphate reductase alpha chain: KNJ79_04470; ribonucleoside-diphosphate reductase beta chain: KNJ79_04465.
(2) dADP <=> dATP. ATP + dADP <=> ADP + dATP (R01137, EC 2.7.4.6). Catalysed by nucleoside-diphosphate kinase: ndk (KNJ79_10775).
(3) New starting compound: GDP <=> dGDP. dGDP + Thioredoxin disulfide + H2O <=> GDP + Thioredoxin (R02019, EC 1.17.4.1). Catalysed by ribonucleoside-diphosphate reductase alpha chain: KNJ79_04470; ribonucleoside-diphosphate reductase beta chain: KNJ79_04465.
(4) dGDP <=> dGTP. ATP + dGDP <=> ADP + dGTP (R01857, EC 2.7.4.6). Catalysed by nucleoside-diphosphate kinase: ndk.
(5) New starting compound: CDP <=> dCDP. dCDP + Thioredoxin disulfide + H2O <=> Thioredoxin + CDP (R02024, EC 1.17.4.1). Catalysed by ribonucleoside-diphosphate reductase alpha chain: KNJ79_04470; ribonucleoside-diphosphate reductase beta chain: KNJ79_04465.
(6) dCDP <=> dCTP. ATP + dCDP <=> ADP + dCTP (R02326, EC 2.7.4.6). Catalysed by nucleoside-diphosphate kinase: ndk.
(7) New starting compound: UDP <=> dUDP. dUDP + Thioredoxin disulfide + H2O <=> Thioredoxin + UDP (R02018, EC 1.17.4.1). Catalysed by ribonucleoside-diphosphate reductase alpha chain: KNJ79_04470; ribonucleoside-diphosphate reductase beta chain: KNJ79_04465.
(8) dUDP <=> dUTP. ATP + dUDP <=> ADP + dUTP (R02331, EC 2.7.4.6). Catalysed by nucleoside-diphosphate kinase: ndk.

[Gluconeogenesis, oxaloacetate => fructose-6P (module M00003, complete in this genome)]
(1) Oxaloacetate <=> Phosphoenolpyruvate. ATP + Oxaloacetate <=> ADP + Phosphoenolpyruvate + CO2 (R00341, EC 4.1.1.49). Catalysed by phosphoenolpyruvate carboxykinase (ATP): KNJ79_17045.
(2) Phosphoenolpyruvate <=> 2-Phospho-D-glycerate. 2-Phospho-D-glycerate <=> Phosphoenolpyruvate + H2O (R00658, EC 4.2.1.11). Catalysed by enolase 1/2/3: eno (KNJ79_08500), eno (KNJ79_11635).
(3) 2-Phospho-D-glycerate <=> 3-Phospho-D-glycerate (R01518, EC 5.4.2.11). Catalysed by 2,3-bisphosphoglycerate-dependent phosphoglycerate mutase: gpmA (KNJ79_21840).
